Cardiolipin Biosynthesis CL(i-15:0/i-16:0/23:0/25:0) (PW545566)

Organism: Mus musculus
Category: Metabolic
Propagated by homology from PW465698

Summary:
Cardiolipin (CL) is an important component of the inner mitochondrial membrane where it constitutes about 20% of the total lipid composition. It is essential for the optimal function of numerous enzymes that are involved in mitochondrial energy metabolism (Wikipedia). Cardiolipin biosynthesis occurs mainly in the mitochondria, but there also exists an alternative synthesis route for CDP-diacylglycerol that takes place in the endoplasmic reticulum. This second route may supplement this pathway. All membrane-localized enzymes are coloured dark green in the image. First, dihydroxyacetone phosphate (or glycerone phosphate) from glycolysis is used by the cytosolic enzyme glycerol-3-phosphate dehydrogenase [NAD(+)] to synthesize sn-glycerol 3-phosphate. Second, the mitochondrial outer membrane enzyme glycerol-3-phosphate acyltransferase esterifies an acyl-group to the sn-1 position of sn-glycerol 3-phosphate to form 1-acyl-sn-glycerol 3-phosphate (lysophosphatidic acid or LPA). Third, the enzyme 1-acyl-sn-glycerol-3-phosphate acyltransferase converts LPA into phosphatidic acid (PA or 1,2-diacyl-sn-glycerol 3-phosphate) by esterifying an acyl-group to the sn-2 position of the glycerol backbone. PA is then transferred to the inner mitochondrial membrane to continue cardiolipin synthesis. Fourth, magnesium-dependent phosphatidate cytidylyltransferase catalyzes the conversion of PA into CDP-diacylglycerol. Fifth, CDP-diacylglycerol--glycerol-3-phosphate 3-phosphatidyltransferase synthesizes phosphatidylglycerophosphate (PGP). Sixth, phosphatidylglycerophosphatase and protein-tyrosine phosphatase dephosphorylates PGP to form phosphatidylglycerol (PG). Last, cardiolipin synthase catalyzes the synthesis of cardiolipin by transferring a phosphatidyl group from a second CDP-diacylglycerol to PG. It requires a divalent metal cation cofactor.

Reactions among these elements:
1. Dihydroxyacetone phosphate + NADH => Glycerol 3-phosphate + NAD; catalysed by Glycerol-3-phosphate dehydrogenase [NAD(+)], cytoplasmic (Gpd1)
2. Isopentadecanoyl-CoA + Glycerol 3-phosphate => Coenzyme A + LysoPA(i-15:0/0:0); catalysed by Glycerol-3-phosphate acyltransferase

Proteins:
Glycerol-3-phosphate dehydrogenase [NAD(+)], cytoplasmic (Gpd1, P13707); Glycerol-3-phosphate dehydrogenase [NAD(+)], cytoplasmic (Gpd1, Q5DTS5); 1-Acyl-sn-glycerol-3-phosphate acyltransferase epsilon (Agpat5, Q9D1E8); 1-acyl-sn-glycerol-3-phosphate acyltransferase epsilon (Agpat5, Q8CGN6); Phosphatidate cytidylyltransferase 2 (Cds2, Q99L43); Phosphatidate cytidylyltransferase 2 (Cds2, Q6NSU1); CDP-diacylglycerol--glycerol-3-phosphate 3-phosphatidyltransferase, mitochondrial (Pgs1, Q8BHF7); CDP-diacylglycerol--glycerol-3-phosphate 3-phosphatidyltransferase, mitochondrial (Pgs1, Q8R4R7); Phosphatidylglycerophosphatase and protein-tyrosine phosphatase 1 (Ptpmt1, Q66GT5); Phosphatidylglycerophosphatase and protein-tyrosine phosphatase 1 (Ptpmt1, Q9D622); Glycerol-3-phosphate acyltransferase; Cardiolipin synthase

Genes in the diagram:
Gpam, Crls1

Metabolites:
CDP-DG(i-15:0/i-16:0); Coenzyme A; Cytidine monophosphate; Cytidine triphosphate; Dihydroxyacetone phosphate; Glycerol 3-phosphate; Hydrogen Ion; Isohexadecanoyl-CoA; Isopentadecanoyl-CoA; LysoPA(i-15:0/0:0); NAD; NADH; PG(16:0/16:0); Phosphate; Pyrophosphate; Water